KBase model GCF_000017565.1: Carotenoid biosynthesis
Organism: Parvibaculum lavamentivorans DS-1
3 reactions and 1 gene.
The model file names no subsystems; reactions are grouped by the subsystem or pathway that their identifiers have in BiGG, VMH, KEGG or MetaCyc, so a group may be only a fragment of its pathway.

reaction | equation | compartment | EC | gene rule | PMID
Geranylgeranyl-diphosphate:geranylgeranyl-diphosphate geranylgeranyltransferase | 2 Geranylgeranyl diphosphate → PPi + H+ + Prephytoene diphosphate | cytosol | 2.5.1.32, 2.5.1.99 | PLAV_RS15460 | -
prephytoene diphosphate:geranylgeranyl-diphosphate geranylgeranyltransferase | Prephytoene diphosphate → PPi + H+ + 15-cis-Phytoene | cytosol | 2.5.1.32 | PLAV_RS15460 | -
prephytoene diphosphate:geranylgeranyl-diphosphate geranylgeranyltransferase | Prephytoene diphosphate → PPi + H+ + Phytoene | cytosol | 2.5.1.32 | PLAV_RS15460 | -